Fatty acid elongation in Pelodictyon phaeoclathratiforme (strain DSM 5477 / BU-1)
Subsystem of Path2Models BMID000000141368, a genome-scale metabolic model of Pelodictyon phaeoclathratiforme (strain DSM 5477 / BU-1). It holds 1 reaction and 2 genes.
The model assigns no subsystems; reactions are grouped by the KEGG pathway of their KEGG reaction, so a group may be only a fragment of its pathway. Arrows are two-way because the pipeline did not curate directions.

- H2O + palmitoyl-CoA ⇌ H(+) + palmitate + CoA in the intracellular. Palmitoyl-CoA hydrolase (EC 3.1.2.2, 3.1.2.22), encoded by Ppha_1487 or Ppha_2833.

Genes: Ppha_1487, Ppha_2833